Purine catabolism in Staphylococcus aureus subsp aureus ECT R 2
Subsystem of AGORA2 Staphylococcus aureus subsp aureus ECT R 2, a genome-scale metabolic model of Staphylococcus aureus subsp aureus ECT R 2, version 2.01. It holds 10 reactions and 9 genes.

1. 5aizc decarboxylase, EC 4.1.1.21
   5-amino-1-(5-phospho-D-ribosyl)imidazole-4-carboxylate + H+ => 5-amino-1-(5-phospho-D-ribosyl)imidazole + CO2  (cytosol)
   Genes: (ECTR2_RS04855 and ECTR2_RS04860) or ECTR2_RS04860 or ECTR2_RS04855

2. adenosine hydrolase, EC 3.2.2.8
   Adenosine + H2O => Adenine + D-ribose  (cytosol)
   Genes: ECTR2_RS01085

3. Purine-Nucleoside Phosphorylase (Deoxyadenosine), EC 2.4.2.1
   2-deoxyadenosine + phosphate <=> 2-Deoxy-D-ribose 1-phosphate + Adenine  (cytosol)
   Genes: ECTR2_RS00500 or ECTR2_RS10630

4. Purine-Nucleoside Phosphorylase (Deoxyguanosine), EC 2.4.2.1, 2.4.2.4
   Deoxyguanosine + phosphate <=> 2-Deoxy-D-ribose 1-phosphate + Guanine  (cytosol)
   Genes: ECTR2_RS10630 or ECTR2_RS00500

5. Purine-Nucleoside Phosphorylase (Deoxyinosine), EC 2.4.2.1, 2.4.2.4
   Deoxyinosine + phosphate <=> 2-Deoxy-D-ribose 1-phosphate + Hypoxanthine  (cytosol)
   Genes: ECTR2_RS00500 or ECTR2_RS10630

6. Purine-Nucleoside Phosphorylase (Inosine), EC 2.4.2.1, 2.4.2.15
   Inosine + phosphate <=> Hypoxanthine + alpha-D-Ribose 1-phosphate  (cytosol)
   Genes: ECTR2_RS10630 or ECTR2_RS00500

7. Purine-Nucleoside Phosphorylase (Guanosine), EC 2.4.2.1, 2.4.2.15
   Guanosine + phosphate <=> Guanine + alpha-D-Ribose 1-phosphate  (cytosol)
   Genes: ECTR2_RS10630 or ECTR2_RS00500

8. 5-Nucleotidase (IMP), EC 3.1.3.5, 3.1.3.99
   H2O + IMP => Inosine + phosphate  (cytosol)
   Genes: ECTR2_RS00125

9. xanthine phosphoribosyltransferase, EC 2.4.2.22, 2.4.2.8
   5-Phospho-alpha-D-ribose 1-diphosphate + Xanthine => Diphosphate + Xanthosine 5-phosphate  (cytosol)
   Genes: 889933.4.345.peg

10. Xanthine phosphoribosyltransferase, reversible, EC 2.4.2.22, 2.4.2.8
   Diphosphate + Xanthosine 5-phosphate <=> 5-Phospho-alpha-D-ribose 1-diphosphate + Xanthine  (cytosol)
   Genes: ECTR2_RS02390 or ECTR2_RS01830

Genes: ECTR2_RS04855, ECTR2_RS04860, ECTR2_RS01085, ECTR2_RS00125, ECTR2_RS00500, ECTR2_RS10630, 889933.4.345.peg, ECTR2_RS02390, ECTR2_RS01830